Pathway: Biosynthesis of secondary metabolites - Tistrella mobilis (part 3 of 3)
KEGG pathway tmo01110
Organism: Tistrella mobilis (Prokaryotes > Bacteria > Alphaproteobacteria > Tistrella)
Genes are placed on KEGG's reference pathway by orthology. The organism may not use every step.

## Further reactions
  N-Acetyl-L-glutamate 5-semialdehyde <=> N-Acetyl-L-glutamate 5-phosphate. N-Acetyl-L-glutamate 5-semialdehyde + Orthophosphate + NADP+ <=> N-Acetyl-L-glutamate 5-phosphate + NADPH + H+ (R03443, EC 1.2.1.38). Catalysed by N-acetyl-gamma-glutamyl-phosphate reductase: TMO_0943.
  L-Ornithine <=> Putrescine. L-Ornithine <=> Putrescine + CO2 (R00670, EC 4.1.1.17). Catalysed by ornithine decarboxylase: TMO_1581, TMO_1614.
  N-Methylputrescine <=> 1-Methylpyrrolinium. N-Methylputrescine + Oxygen + H+ <=> 1-Methylpyrrolinium + Hydrogen peroxide + Ammonia (R04027, EC 1.4.3.21). Catalysed by primary-amine oxidase: maoI.
  S-Adenosylmethioninamine + Putrescine <=> Spermidine. S-Adenosylmethioninamine + Putrescine <=> 5'-Methylthioadenosine + Spermidine (R01920, EC 2.5.1.16). Catalysed by spermidine synthase: speE (TMO_1619).
  L-Ornithine <=> L-Proline. L-Ornithine <=> L-Proline + Ammonia (R00671, EC 4.3.1.12). Catalysed by ornithine cyclodeaminase: TMO_a0011.
  sn-Glycerol 3-phosphate <=> Glycerone phosphate. sn-Glycerol 3-phosphate + NAD+ <=> Glycerone phosphate + NADH + H+ (R00842, EC 1.1.1.94). Catalysed by glycerol-3-phosphate dehydrogenase (NAD(P)+): gpsA (TMO_c0635).
  sn-Glycerol 3-phosphate <=> Glycerone phosphate. sn-Glycerol 3-phosphate + NADP+ <=> Glycerone phosphate + NADPH + H+ (R00844, EC 1.1.1.94). Catalysed by glycerol-3-phosphate dehydrogenase (NAD(P)+): gpsA.
  sn-Glycerol 3-phosphate <=> Glycerone phosphate. sn-Glycerol 3-phosphate + FAD <=> Glycerone phosphate + FADH2 (R00848, EC 1.1.5.3). Catalysed by glycerol-3-phosphate dehydrogenase: glpD (TMO_0443), glpD (TMO_1293), TMO_b0104, TMO_d0036.
  sn-Glycerol 3-phosphate <=> 1-Acyl-sn-glycerol 3-phosphate. Acyl phosphate + sn-Glycerol 3-phosphate <=> 1-Acyl-sn-glycerol 3-phosphate + Orthophosphate (R12241, EC 2.3.1.275). Catalysed by acyl phosphate:glycerol-3-phosphate acyltransferase: plsY (TMO_2548).
  D-Ribulose 5-phosphate <=> D-Xylulose 5-phosphate (R01529, EC 5.1.3.1). Catalysed by ribulose-phosphate 3-epimerase: TMO_0102.
  2-Polyprenyl-6-methoxyphenol <=> 2-Polyprenyl-6-methoxy-1,4-benzoquinone. 2-Polyprenyl-6-methoxyphenol + Oxygen <=> 2-Polyprenyl-6-methoxy-1,4-benzoquinone + H2O (R08773, EC 1.14.13.-). Catalysed by 2-octaprenyl-6-methoxyphenol hydroxylase: TMO_3137.
  2-Polyprenyl-6-methoxy-1,4-benzoquinone <=> 2-Polyprenyl-3-methyl-6-methoxy-1,4-benzoquinone. 2-Polyprenyl-6-methoxy-1,4-benzoquinone + S-Adenosyl-L-methionine <=> 2-Polyprenyl-3-methyl-6-methoxy-1,4-benzoquinone + S-Adenosyl-L-homocysteine (R08774). Catalysed by demethylmenaquinone methyltransferase / 2-methoxy-6-polyprenyl-1,4-benzoquinol methylase: ubiE.
  2-Polyprenyl-3-methyl-6-methoxy-1,4-benzoquinone <=> 2-Polyprenyl-3-methyl-5-hydroxy-6-methoxy-1,4-benzoquinone. 2-Polyprenyl-3-methyl-6-methoxy-1,4-benzoquinone + Reduced acceptor + Oxygen <=> 2-Polyprenyl-3-methyl-5-hydroxy-6-methoxy-1,4-benzoquinone + Acceptor + H2O (R08775, EC 1.14.13.-). Catalysed by 3-demethoxyubiquinol 3-hydroxylase: coq7.
  D-Fructose 1,6-bisphosphate <=> Glycerone phosphate + D-Glyceraldehyde 3-phosphate (R01068, EC 4.1.2.13). Catalysed by fructose-bisphosphate aldolase, class I: fbaB (TMO_0881).
  D-Glyceraldehyde 3-phosphate <=> Glycerone phosphate (R01015, EC 5.3.1.1). Catalysed by triosephosphate isomerase (TIM): tpiA (TMO_1750).
  D-Glyceraldehyde 3-phosphate <=> 3-Phospho-D-glyceroyl phosphate. D-Glyceraldehyde 3-phosphate + Orthophosphate + NAD+ <=> 3-Phospho-D-glyceroyl phosphate + NADH + H+ (R01061, EC 1.2.1.12). Catalysed by glyceraldehyde 3-phosphate dehydrogenase (phosphorylating): TMO_0884.
  D-Glyceraldehyde 3-phosphate + D-Fructose 6-phosphate <=> D-Erythrose 4-phosphate + D-Xylulose 5-phosphate. D-Fructose 6-phosphate + D-Glyceraldehyde 3-phosphate <=> D-Erythrose 4-phosphate + D-Xylulose 5-phosphate (R01067, EC 2.2.1.1). Catalysed by transketolase: cbbT (TMO_0886).
  D-Glyceraldehyde 3-phosphate + Sedoheptulose 7-phosphate <=> D-Xylulose 5-phosphate + D-Ribose 5-phosphate. Sedoheptulose 7-phosphate + D-Glyceraldehyde 3-phosphate <=> D-Ribose 5-phosphate + D-Xylulose 5-phosphate (R01641, EC 2.2.1.1). Catalysed by transketolase: cbbT.
  D-Ribose 5-phosphate <=> 5-Phospho-alpha-D-ribose 1-diphosphate. ATP + D-Ribose 5-phosphate <=> AMP + 5-Phospho-alpha-D-ribose 1-diphosphate (R01049, EC 2.7.6.1). Catalysed by ribose-phosphate pyrophosphokinase: prs (TMO_0309).
  D-Ribose 5-phosphate <=> D-Ribulose 5-phosphate (R01056, EC 5.3.1.6). Catalysed by ribose 5-phosphate isomerase B: ywlF (TMO_1826).
  D-Glyceraldehyde 3-phosphate + Sedoheptulose 7-phosphate <=> D-Erythrose 4-phosphate + D-Fructose 6-phosphate. Sedoheptulose 7-phosphate + D-Glyceraldehyde 3-phosphate <=> D-Erythrose 4-phosphate + D-Fructose 6-phosphate (R08575, EC 2.2.1.2). Catalysed by transaldolase: TMO_2990.
  D-Fructose 6-phosphate <=> D-Fructose 1,6-bisphosphate. D-Fructose 1,6-bisphosphate + H2O <=> D-Fructose 6-phosphate + Orthophosphate (R00762, EC 3.1.3.11). Catalysed by fructose-1,6-bisphosphatase II / sedoheptulose-1,7-bisphosphatase: ywjI (TMO_1942).
  2-Oxoadipate <=> Glutaryl-CoA. 2-Oxoadipate + CoA + NAD+ <=> Glutaryl-CoA + CO2 + NADH + H+ (R01933, EC 1.2.1.-). Catalysed by dihydrolipoyl dehydrogenase: TMO_1714, TMO_3004, lpdV; 2-oxoglutarate dehydrogenase E2 component (dihydrolipoamide succinyltransferase): sucB.
  Glutaryl-CoA <=> Crotonoyl-CoA. Glutaryl-CoA + Electron-transferring flavoprotein <=> Crotonoyl-CoA + Reduced electron-transferring flavoprotein + CO2 (R02488, EC 1.3.8.6). Catalysed by glutaryl-CoA dehydrogenase: TMO_0510, TMO_b0549.
  Indole <=> L-Tryptophan. L-Serine + Indole <=> L-Tryptophan + H2O (R00674, EC 4.2.1.20). Catalysed by tryptophan synthase alpha chain: trpA; tryptophan synthase beta chain: trpB, TMO_c0103.
  S-Adenosyl-L-methionine <=> S-Adenosylmethioninamine. S-Adenosyl-L-methionine + H+ <=> S-Adenosylmethioninamine + CO2 (R00178, EC 4.1.1.50). Catalysed by S-adenosylmethionine decarboxylase: speH (TMO_1620).
  L-Arginine <=> Urea + L-Ornithine. L-Arginine + H2O <=> L-Ornithine + Urea (R00551, EC 3.5.3.1). Catalysed by arginase: TMO_a0012.
  Urea <=> Urea-1-carboxylate. ATP + Urea + HCO3- <=> ADP + Orthophosphate + Urea-1-carboxylate (R00774, EC 6.3.4.6). Catalysed by urea/guanidine carboxylase: TMO_1150.
  Urea-1-carboxylate <=> CO2. Urea-1-carboxylate + H2O <=> 2 CO2 + 2 Ammonia (R00005, EC 3.5.1.54). Catalysed by allophanate hydrolase: TMO_1197.
  Agmatine <=> N-Carbamoylputrescine. Agmatine + H2O <=> N-Carbamoylputrescine + Ammonia (R01416, EC 3.5.3.12). Catalysed by agmatine deiminase: TMO_1349, aguA (TMO_2567).
  Propanoyl-CoA <=> (S)-Methylmalonyl-CoA. ATP + Propanoyl-CoA + HCO3- <=> ADP + Orthophosphate + (S)-Methylmalonyl-CoA (R01859, EC 6.4.1.3). Catalysed by propionyl-CoA carboxylase alpha subunit: TMO_2598; propionyl-CoA carboxylase beta subunit: TMO_2600.
  Prephenate <=> 3-(4-Hydroxyphenyl)pyruvate. Prephenate + NAD+ <=> 3-(4-Hydroxyphenyl)pyruvate + CO2 + NADH + H+ (R01728, EC 1.3.1.12). Catalysed by cyclohexadieny/prephenate dehydrogenase: tyrC.
  Isocitrate <=> Oxalosuccinate. Isocitrate + NADP+ <=> Oxalosuccinate + NADPH + H+ (R01899, EC 1.1.1.42). Catalysed by isocitrate dehydrogenase: TMO_1136, TMO_c0507.
  Oxalosuccinate <=> 2-Oxoglutarate. Oxalosuccinate <=> 2-Oxoglutarate + CO2 (R00268, EC 1.1.1.42). Catalysed by isocitrate dehydrogenase: TMO_1136, TMO_c0507.
  (S)-Malate <=> Fumarate. (S)-Malate <=> Fumarate + H2O (R01082, EC 4.2.1.2). Catalysed by fumarate hydratase, class II: TMO_0081.
  alpha-D-Glucose 6-phosphate <=> beta-D-Glucose 6-phosphate (R02739, EC 5.3.1.9). Catalysed by glucose-6-phosphate isomerase: TMO_2886.
  alpha-D-Glucose 6-phosphate <=> beta-D-Fructose 6-phosphate (R02740, EC 5.3.1.9). Catalysed by glucose-6-phosphate isomerase: TMO_2886.
  alpha-D-Glucose 6-phosphate <=> D-Fructose 6-phosphate (R13199, EC 5.3.1.9). Catalysed by glucose-6-phosphate isomerase: TMO_2886.
  D-Glucose 6-phosphate <=> D-Glucose. ATP + D-Glucose <=> ADP + D-Glucose 6-phosphate (R00299, EC 2.7.1.2). Catalysed by glucokinase: glk (TMO_1348).
  D-Glucono-1,5-lactone <=> D-Gluconic acid. D-Glucono-1,5-lactone + H2O <=> D-Gluconic acid (R01519, EC 3.1.1.17). Catalysed by gluconolactonase: TMO_1906, TMO_2465.
  D-Glucose <=> D-Glucono-1,5-lactone. D-Glucose + Ubiquinone <=> D-Glucono-1,5-lactone + Ubiquinol (R06620, EC 1.1.5.2). Catalysed by quinoprotein glucose dehydrogenase: sldA (TMO_1900), TMO_a0334.
  D-Glucose 6-phosphate <=> D-Fructose 6-phosphate (R00771, EC 5.3.1.9). Catalysed by glucose-6-phosphate isomerase: TMO_2886.
  1D-myo-Inositol 3-phosphate <=> myo-Inositol. 1D-myo-Inositol 3-phosphate + H2O <=> myo-Inositol + Orthophosphate (R01187, EC 3.1.3.25). Catalysed by myo-inositol-1(or 4)-monophosphatase: suhB (TMO_0878), suhB (TMO_2830), TMO_a0056.
  Starch <=> D-Glucose 1-phosphate. Starch + Orthophosphate <=> Amylose + D-Glucose 1-phosphate (R02111, EC 2.4.1.1). Catalysed by 4-alpha-glucanotransferase: malQ (TMO_a0211).
  Starch <=> Maltose + Dextrin. Starch <=> Dextrin + Maltose (R02112, EC 3.2.1.1). Catalysed by maltose alpha-D-glucosyltransferase / alpha-amylase: treS (TMO_a0214).
  Maltodextrin <=> Maltose. Maltodextrin + H2O <=> Maltose (R11262, EC 3.2.1.1). Catalysed by maltose alpha-D-glucosyltransferase / alpha-amylase: treS.
  L-Homoserine <=> O-Succinyl-L-homoserine. Succinyl-CoA + L-Homoserine <=> CoA + O-Succinyl-L-homoserine (R01777, EC 2.3.1.46). Catalysed by homoserine O-acetyltransferase/O-succinyltransferase: metX (TMO_0142), TMO_c0214; homoserine O-succinyltransferase/O-acetyltransferase: metA (TMO_0609).
  O-Succinyl-L-homoserine <=> Succinate + L-Cystathionine. O-Succinyl-L-homoserine + L-Cysteine <=> L-Cystathionine + Succinate (R03260, EC 2.5.1.48). Catalysed by cystathionine gamma-synthase: TMO_0747.
  Succinate <=> Succinyl-CoA. ATP + Succinate + CoA <=> ADP + Orthophosphate + Succinyl-CoA (R00405, EC 6.2.1.5). Catalysed by succinyl-CoA synthetase alpha subunit: sucD (TMO_3007); succinyl-CoA synthetase beta subunit: sucC (TMO_3008).
  Succinate <=> Fumarate. Quinone + Succinate <=> Hydroquinone + Fumarate (R02164, EC 1.3.5.1). Catalysed by succinate dehydrogenase flavoprotein subunit: sdhA (TMO_3275); succinate dehydrogenase iron-sulfur subunit: sdhB (TMO_3276); succinate dehydrogenase cytochrome b subunit: sdhC (TMO_3273); succinate dehydrogenase membrane anchor subunit: sdhD (TMO_3274).
  Succinate <=> Succinyl-CoA. Succinyl-CoA + Acetate <=> Acetyl-CoA + Succinate (R10343, EC 2.8.3.18). Catalysed by succinyl-CoA:acetate CoA-transferase: TMO_a0434.
  L-Threonine <=> Glycine. L-Threonine <=> Glycine + Acetaldehyde (R00751, EC 4.1.2.48). Catalysed by threonine aldolase: ltaE (TMO_0939).
  L-Threonine <=> 2-Oxobutanoate. L-Threonine <=> 2-Oxobutanoate + Ammonia (R00996, EC 4.3.1.19). Catalysed by threonine dehydratase: tdcB, TMO_2329, TMO_c0333.
  Penicillin <=> 6-Aminopenicillanate. Penicillin + H2O <=> Carboxylate + 6-Aminopenicillanate (R02170, EC 3.5.1.11). Catalysed by penicillin G amidase: quiP (TMO_1613), quiP (TMO_2125), TMO_a0582.
  Penicillin <=> Penicilloic acid. Penicillin + H2O <=> Penicilloic acid (R06363, EC 3.5.2.6). Catalysed by beta-lactamase class A: TMO_b0165.
  Fe-coproporphyrin III <=> Coproporphyrin III. Fe-coproporphyrin III + 2 H+ <=> Coproporphyrin III + Fe2+ (R11329, EC 4.99.1.9). Catalysed by protoporphyrin/coproporphyrin ferrochelatase: hemH.
  Aminofructose 6-phosphate <=> Iminoerythrose 4-phosphate. Aminofructose 6-phosphate + D-Ribose 5-phosphate <=> Iminoerythrose 4-phosphate + Sedoheptulose 7-phosphate (R06590, EC 2.2.1.1). Catalysed by transketolase: cbbT.
  Cadaverine <=> 5-Aminopentanal. Cadaverine + H2O + Oxygen <=> 5-Aminopentanal + Ammonia + Hydrogen peroxide (R06740, EC 1.4.3.21). Catalysed by primary-amine oxidase: maoI.
  AMP <=> ADP. ATP + AMP <=> 2 ADP (R00127, EC 2.7.4.3). Catalysed by adenylate kinase: TMO_2611.
  IMP <=> 1-(5'-Phosphoribosyl)-5-formamido-4-imidazolecarboxamide. IMP + H2O <=> 1-(5'-Phosphoribosyl)-5-formamido-4-imidazolecarboxamide (R01127, EC 3.5.4.10). Catalysed by phosphoribosylaminoimidazolecarboxamide formyltransferase / IMP cyclohydrolase: purH (TMO_3120).
  IMP <=> Xanthosine 5'-phosphate. IMP + NAD+ + H2O <=> Xanthosine 5'-phosphate + NADH + H+ (R01130, EC 1.1.1.205). Catalysed by IMP dehydrogenase: guaB (TMO_1438).
  Xanthosine 5'-phosphate <=> Xanthine. Xanthosine 5'-phosphate + Diphosphate <=> Xanthine + 5-Phospho-alpha-D-ribose 1-diphosphate (R02142, EC 2.4.2.8). Catalysed by hypoxanthine phosphoribosyltransferase: TMO_0129.
  Xanthosine 5'-phosphate <=> Xanthosine. Xanthosine 5'-phosphate + H2O <=> Xanthosine + Orthophosphate (R02719, EC 3.1.3.5). Catalysed by 5'/3'-nucleotidase: TMO_0640, surE (TMO_1540); 5'-nucleotidase / UDP-sugar diphosphatase: TMO_c0191.
  L-Asparagine <=> L-Aspartate. L-Asparagine + H2O <=> L-Aspartate + Ammonia (R00485, EC 3.5.1.1). Catalysed by L-asparaginase: ansA (TMO_0889).
  Sulfate <=> Adenylyl sulfate. ATP + Sulfate <=> Diphosphate + Adenylyl sulfate (R00529, EC 2.7.7.4). Catalysed by bifunctional enzyme CysN/CysC: TMO_0687, cysC (TMO_0688); sulfate adenylyltransferase subunit 2: TMO_0686.
  L-Asparagine <=> L-Aspartate. ATP + L-Aspartate + L-Glutamine + H2O <=> AMP + Diphosphate + L-Asparagine + L-Glutamate (R00578, EC 6.3.5.4). Catalysed by asparagine synthase (glutamine-hydrolysing): asnB (TMO_0996), asnO (TMO_2418), asnB (TMO_2500), asnO (TMO_3389), asnB (TMO_a0047), asnH (TMO_a0581), TMO_b0137, asnO (TMO_c0187), asnO (TMO_c0775), asnO (TMO_c0861).
  N-Acetylornithine <=> L-Ornithine. N-Acetylornithine + H2O <=> Acetate + L-Ornithine (R00669, EC 3.5.1.16). Catalysed by acetylornithine deacetylase: yodQ (TMO_1559), argE (TMO_3330).
  Ethanol <=> Acetaldehyde. Ethanol + NAD+ <=> Acetaldehyde + NADH + H+ (R00754, EC 1.1.1.1). Catalysed by S-(hydroxymethyl)glutathione dehydrogenase / alcohol dehydrogenase: TMO_3459; alcohol dehydrogenase, propanol-preferring: adhA (TMO_1503), adhA (TMO_2931), adhA (TMO_a0244), TMO_b0416.
  5-Phosphoribosylamine <=> 5-Phospho-alpha-D-ribose 1-diphosphate. 5-Phosphoribosylamine + Diphosphate + L-Glutamate <=> L-Glutamine + 5-Phospho-alpha-D-ribose 1-diphosphate + H2O (R01072, EC 2.4.2.14). Catalysed by amidophosphoribosyltransferase: purF (TMO_1879).
  L-Leucine <=> 4-Methyl-2-oxopentanoate. L-Leucine + H2O + NAD+ <=> 4-Methyl-2-oxopentanoate + Ammonia + NADH + H+ (R01088, EC 1.4.1.9). Catalysed by leucine dehydrogenase: TMO_2570.
  L-Leucine <=> 4-Methyl-2-oxopentanoate. L-Leucine + 2-Oxoglutarate <=> 4-Methyl-2-oxopentanoate + L-Glutamate (R01090, EC 2.6.1.42). Catalysed by branched-chain amino acid aminotransferase: ilvE.
  Butanoyl-CoA <=> Crotonoyl-CoA. Butanoyl-CoA + FAD <=> FADH2 + Crotonoyl-CoA (R01175, EC 1.3.8.1, 1.3.8.7). Catalysed by butyryl-CoA dehydrogenase: mmgC (TMO_2577); acyl-CoA dehydrogenase: TMO_0522, TMO_0646, TMO_0979, TMO_a0301, mmgC (TMO_a0452), TMO_a0520, TMO_b0293, TMO_b0361, TMO_b0391, TMO_c0807.
  Phenyllactate <=> Phenylpyruvate. Phenyllactate + NAD+ <=> Phenylpyruvate + NADH + H+ (R01370, EC 1.1.1.237). Catalysed by hydroxycarboxylate dehydrogenase B: ybiC (TMO_0662).
  Phenyllactate <=> Phenylpyruvate. Phenyllactate + NADP+ <=> Phenylpyruvate + NADPH + H+ (R01371, EC 1.1.1.237). Catalysed by hydroxycarboxylate dehydrogenase B: ybiC.
  alpha-D-Glucose <=> beta-D-Glucose (R01602, EC 5.1.3.3). Catalysed by aldose 1-epimerase: TMO_a0249.
  beta-D-Glucose <=> beta-D-Glucose 6-phosphate. ATP + beta-D-Glucose <=> ADP + beta-D-Glucose 6-phosphate (R01600, EC 2.7.1.2). Catalysed by glucokinase: glk.
  Apo-[acyl-carrier protein] <=> Acyl-carrier protein. CoA + Apo-[acyl-carrier protein] <=> Adenosine 3',5'-bisphosphate + Acyl-carrier protein (R01625, EC 2.7.8.7). Catalysed by holo-[acyl-carrier protein] synthase: acpS (TMO_1594).
  alpha-D-Glucose <=> alpha-D-Glucose 6-phosphate. ATP + alpha-D-Glucose <=> ADP + alpha-D-Glucose 6-phosphate (R01786, EC 2.7.1.2). Catalysed by glucokinase: glk.
  (S)-3-Hydroxybutanoyl-CoA <=> Acetoacetyl-CoA. (S)-3-Hydroxybutanoyl-CoA + NAD+ <=> Acetoacetyl-CoA + NADH + H+ (R01975, EC 1.1.1.35). Catalysed by 3-hydroxyacyl-CoA dehydrogenase: TMO_c0211.
  N-Acetylornithine <=> N-Acetyl-L-glutamate 5-semialdehyde. N-Acetylornithine + 2-Oxoglutarate <=> N-Acetyl-L-glutamate 5-semialdehyde + L-Glutamate (R02283, EC 2.6.1.11). Catalysed by acetylornithine/N-succinyldiaminopimelate aminotransferase: argD (TMO_0027), argD (TMO_3321).
  Prunasin <=> Mandelonitrile. Prunasin + H2O <=> Mandelonitrile + D-Glucose (R02558, EC 3.2.1.21). Catalysed by beta-glucosidase: gluA.
  (R,R)-Butane-2,3-diol <=> (R)-Acetoin. (R,R)-Butane-2,3-diol + NAD+ <=> (R)-Acetoin + NADH + H+ (R02946, EC 1.1.1.4). Catalysed by meso-butanediol dehydrogenase / (S,S)-butanediol dehydrogenase / diacetyl reductase: budC.
  Prunasin <=> Amygdalin. Prunasin + D-Glucose <=> Amygdalin + H2O (R02985, EC 3.2.1.21). Catalysed by beta-glucosidase: gluA.
  (S)-3-Hydroxybutanoyl-CoA <=> Crotonoyl-CoA. (S)-3-Hydroxybutanoyl-CoA <=> Crotonoyl-CoA + H2O (R03026, EC 4.2.1.150, 4.2.1.17). Catalysed by enoyl-CoA hydratase: TMO_3563; short-chain-enoyl-CoA hydratase: TMO_a0507.
  (S)-2-Methylbutanoyl-CoA <=> 2-Methylbut-2-enoyl-CoA. (S)-2-Methylbutanoyl-CoA + Acceptor <=> 2-Methylbut-2-enoyl-CoA + Reduced acceptor (R03172, EC 1.3.8.1, 1.3.8.7). Catalysed by butyryl-CoA dehydrogenase: mmgC; acyl-CoA dehydrogenase: TMO_0522, TMO_0646, TMO_0979, TMO_a0301, mmgC, TMO_a0520, TMO_b0293, TMO_b0361, TMO_b0391, TMO_c0807.
  Links (S)-2-Methylbutanoyl-CoA and CoA. (S)-2-Methylbutanoyl-CoA + Enzyme N6-(dihydrolipoyl)lysine <=> CoA + [Dihydrolipoyllysine-residue (2-methylpropanoyl)transferase] S-(2-methylbutanoyl)dihydrolipoyllysine (R03174, EC 2.3.1.168). Catalysed by 2-oxoisovalerate dehydrogenase E2 component (dihydrolipoyl transacylase): TMO_b0192.
  (R)-3-(4-Hydroxyphenyl)lactate <=> 3-(4-Hydroxyphenyl)pyruvate. (R)-3-(4-Hydroxyphenyl)lactate + NAD+ <=> 3-(4-Hydroxyphenyl)pyruvate + NADH + H+ (R03337, EC 1.1.1.237). Catalysed by hydroxycarboxylate dehydrogenase B: ybiC.
  (R)-3-(4-Hydroxyphenyl)lactate <=> 3-(4-Hydroxyphenyl)pyruvate. (R)-3-(4-Hydroxyphenyl)lactate + NADP+ <=> 3-(4-Hydroxyphenyl)pyruvate + NADPH + H+ (R03339, EC 1.1.1.237). Catalysed by hydroxycarboxylate dehydrogenase B: ybiC.
  (S,S)-Butane-2,3-diol <=> (S)-Acetoin. (S,S)-Butane-2,3-diol + NAD+ <=> (S)-Acetoin + NADH + H+ (R03707, EC 1.1.1.76). Catalysed by meso-butanediol dehydrogenase / (S,S)-butanediol dehydrogenase / diacetyl reductase: budC.
  5-Phosphoribosylamine <=> 5'-Phosphoribosylglycinamide. ATP + 5-Phosphoribosylamine + Glycine <=> ADP + Orthophosphate + 5'-Phosphoribosylglycinamide (R04144, EC 6.3.4.13). Catalysed by phosphoribosylamine---glycine ligase: purD (TMO_2874).
  5'-Phosphoribosylglycinamide <=> 5'-Phosphoribosyl-N-formylglycinamide. 10-Formyltetrahydrofolate + 5'-Phosphoribosylglycinamide <=> Tetrahydrofolate + 5'-Phosphoribosyl-N-formylglycinamide (R04325, EC 2.1.2.2). Catalysed by phosphoribosylglycinamide formyltransferase 1: TMO_1841.
  5'-Phosphoribosyl-N-formylglycinamide <=> 2-(Formamido)-N1-(5'-phosphoribosyl)acetamidine. ATP + 5'-Phosphoribosyl-N-formylglycinamide + L-Glutamine + H2O <=> ADP + Orthophosphate + 2-(Formamido)-N1-(5'-phosphoribosyl)acetamidine + L-Glutamate (R04463, EC 6.3.5.3). Catalysed by phosphoribosylformylglycinamidine synthase subunit PurS: yexA (TMO_2258); phosphoribosylformylglycinamidine synthase subunit PurQ / glutaminase: purQ; phosphoribosylformylglycinamidine synthase subunit PurL: purL (TMO_2260), TMO_2261.
  2-(Formamido)-N1-(5'-phosphoribosyl)acetamidine <=> Aminoimidazole ribotide. ATP + 2-(Formamido)-N1-(5'-phosphoribosyl)acetamidine <=> ADP + Orthophosphate + Aminoimidazole ribotide (R04208, EC 6.3.3.1). Catalysed by phosphoribosylformylglycinamidine cyclo-ligase: purM (TMO_1840).
  Aminoimidazole ribotide <=> 5-Carboxyamino-1-(5-phospho-D-ribosyl)imidazole. ATP + Aminoimidazole ribotide + HCO3- <=> ADP + Orthophosphate + 5-Carboxyamino-1-(5-phospho-D-ribosyl)imidazole (R07404, EC 6.3.4.18). Catalysed by 5-(carboxyamino)imidazole ribonucleotide synthase: purK (TMO_0836).
  5-Carboxyamino-1-(5-phospho-D-ribosyl)imidazole <=> 1-(5-Phospho-D-ribosyl)-5-amino-4-imidazolecarboxylate (R07405, EC 5.4.99.18). Catalysed by 5-(carboxyamino)imidazole ribonucleotide mutase: purE (TMO_0837).
  1-(5-Phospho-D-ribosyl)-5-amino-4-imidazolecarboxylate <=> 1-(5'-Phosphoribosyl)-5-amino-4-(N-succinocarboxamide)-imidazole. ATP + 1-(5-Phospho-D-ribosyl)-5-amino-4-imidazolecarboxylate + L-Aspartate <=> ADP + Orthophosphate + 1-(5'-Phosphoribosyl)-5-amino-4-(N-succinocarboxamide)-imidazole (R04591, EC 6.3.2.6). Catalysed by phosphoribosylaminoimidazole-succinocarboxamide synthase: purC (TMO_2257).
  1-(5'-Phosphoribosyl)-5-amino-4-(N-succinocarboxamide)-imidazole <=> 1-(5'-Phosphoribosyl)-5-amino-4-imidazolecarboxamide. 1-(5'-Phosphoribosyl)-5-amino-4-(N-succinocarboxamide)-imidazole <=> Fumarate + 1-(5'-Phosphoribosyl)-5-amino-4-imidazolecarboxamide (R04559, EC 4.3.2.2). Catalysed by adenylosuccinate lyase: purB (TMO_2252).
  1-(5'-Phosphoribosyl)-5-amino-4-imidazolecarboxamide <=> 1-(5'-Phosphoribosyl)-5-formamido-4-imidazolecarboxamide. 10-Formyltetrahydrofolate + 1-(5'-Phosphoribosyl)-5-amino-4-imidazolecarboxamide <=> Tetrahydrofolate + 1-(5'-Phosphoribosyl)-5-formamido-4-imidazolecarboxamide (R04560, EC 2.1.2.3). Catalysed by phosphoribosylaminoimidazolecarboxamide formyltransferase / IMP cyclohydrolase: purH.
  (2S,3S)-3-Hydroxy-2-methylbutanoyl-CoA <=> 2-Methylacetoacetyl-CoA. (2S,3S)-3-Hydroxy-2-methylbutanoyl-CoA + NAD+ <=> 2-Methylacetoacetyl-CoA + NADH + H+ (R04203, EC 1.1.1.35). Catalysed by 3-hydroxyacyl-CoA dehydrogenase: TMO_c0211.
  (2S,3S)-3-Hydroxy-2-methylbutanoyl-CoA <=> 2-Methylbut-2-enoyl-CoA. (2S,3S)-3-Hydroxy-2-methylbutanoyl-CoA <=> 2-Methylbut-2-enoyl-CoA + H2O (R04204, EC 4.2.1.17). Catalysed by enoyl-CoA hydratase: TMO_3563.
  2-Octaprenyl-6-methoxy-1,4-benzoquinone <=> 2-Octaprenyl-3-methyl-6-methoxy-1,4-benzoquinone. 2-Octaprenyl-6-methoxy-1,4-benzoquinone + S-Adenosyl-L-methionine <=> 2-Octaprenyl-3-methyl-6-methoxy-1,4-benzoquinone + S-Adenosyl-L-homocysteine (R04990). Catalysed by demethylmenaquinone methyltransferase / 2-methoxy-6-polyprenyl-1,4-benzoquinol methylase: ubiE.
  2-Octaprenyl-3-methyl-5-hydroxy-6-methoxy-1,4-benzoquinone <=> Ubiquinone-8. 2-Octaprenyl-3-methyl-5-hydroxy-6-methoxy-1,4-benzoquinone + S-Adenosyl-L-methionine <=> Ubiquinone-8 + S-Adenosyl-L-homocysteine (R05614, EC 2.1.1.64). Catalysed by 2-polyprenyl-6-hydroxyphenyl methylase / 3-demethylubiquinone-9 3-methyltransferase: ubiG.
  dTDP-6-deoxy-beta-L-talose <=> dTDP-L-rhamnose (R10279, EC 5.1.3.25). Catalysed by dTDP-L-rhamnose 4-epimerase: TMO_a0326.
  meso-2,3-Butanediol <=> (R)-Acetoin. meso-2,3-Butanediol + NAD+ <=> (R)-Acetoin + NADH + H+ (R10505, EC 1.1.1.-). Catalysed by meso-butanediol dehydrogenase / (S,S)-butanediol dehydrogenase / diacetyl reductase: budC.
  UDP-glucose <=> D-Glucose 1-phosphate. UTP + D-Glucose 1-phosphate <=> Diphosphate + UDP-glucose (R00289, EC 2.7.7.9). Catalysed by UTP--glucose-1-phosphate uridylyltransferase: exoN (TMO_0577).
  D-Fructose <=> D-Fructose 6-phosphate. ATP + D-Fructose <=> ADP + D-Fructose 6-phosphate (R00760, EC 2.7.1.4). Catalysed by fructokinase: TMO_2561.
  Sucrose <=> D-Fructose. Sucrose + H2O <=> D-Fructose + D-Glucose (R00801, EC 3.2.1.20). Catalysed by alpha-glucosidase: aglA (TMO_c0636).
  UDP-glucose <=> alpha,alpha'-Trehalose 6-phosphate. UDP-glucose + alpha-D-Glucose 6-phosphate <=> UDP + alpha,alpha'-Trehalose 6-phosphate (R02737, EC 2.4.1.15). Catalysed by trehalose 6-phosphate synthase: otsA (TMO_a0220).
  alpha,alpha'-Trehalose 6-phosphate <=> alpha,alpha-Trehalose. alpha,alpha'-Trehalose 6-phosphate + H2O <=> alpha,alpha-Trehalose + Orthophosphate (R02778, EC 3.1.3.12). Catalysed by trehalose 6-phosphate phosphatase: otsB (TMO_a0219).
  (S)-3-Methyl-2-oxopentanoic acid + Enzyme N6-(lipoyl)lysine <=> [Dihydrolipoyllysine-residue (2-methylpropanoyl)transferase] S-(2-methylbutanoyl)dihydrolipoyllysine + CO2 (R04225, EC 1.2.4.4). Catalysed by 2-oxoisovalerate dehydrogenase E1 component subunit alpha: TMO_b0190; 2-oxoisovalerate dehydrogenase E1 component subunit beta: TMO_b0191.
  Prephytoene diphosphate <=> all-trans-Phytoene + Diphosphate (R07270, EC 2.5.1.32). Catalysed by 15-cis-phytoene synthase: TMO_1553.
  Enzyme N6-(dihydrolipoyl)lysine + NAD+ <=> Enzyme N6-(lipoyl)lysine + NADH + H+ (R07618, EC 1.8.1.4). Catalysed by dihydrolipoyl dehydrogenase: TMO_1714, TMO_3004, lpdV.

## Other genes on the map
  TMO_3104: homospermidine synthase [K00808; EC 2.5.1.44]
  ppdK (TMO_1662): Pyruvate, phosphate dikinase [K01006; EC 2.7.9.1]
  TMO_c0266: pyruvate, phosphate dikinase [K01006; EC 2.7.9.1]
  ppdK (TMO_c0793): pyruvate phosphate dikinase [K01006; EC 2.7.9.1]
  plsX (TMO_1811): putative glycerol-3-phosphate acyltransferase PlsX [K03621; EC 2.3.1.274]
  pvdA (TMO_b0327): L-ornithine 5-monooxygenase [K10531; EC 1.14.13.195, 1.14.13.196]
  TMO_2565: hydrolase, carbon-nitrogen family [K12251; EC 3.5.1.53]

## Modules complete in this genome
  Valine/isoleucine biosynthesis, pyruvate => valine / 2-oxobutanoate => isoleucine (M00019)
  Cysteine biosynthesis, serine => cysteine (M00021)
  Tryptophan biosynthesis, chorismate => tryptophan (M00023)
  Histidine biosynthesis, PRPP => histidine (M00026)
  Threonine biosynthesis, aspartate => homoserine => threonine (M00018)
  Leucine biosynthesis, 2-oxoisovalerate => 2-oxoisocaproate (M00432)
  Heme biosynthesis, animals and fungi, glycine => heme (M00868)

## Related pathways
  Glycolysis / Gluconeogenesis; Citrate cycle (TCA cycle); Pentose phosphate pathway; Ascorbate and aldarate metabolism; Ubiquinone and other terpenoid-quinone biosynthesis; Arginine biosynthesis; Purine metabolism; Alanine, aspartate and glutamate metabolism; Glycine, serine and threonine metabolism; Monobactam biosynthesis; Cysteine and methionine metabolism; Valine, leucine and isoleucine degradation; Valine, leucine and isoleucine biosynthesis; Lysine biosynthesis; Penicillin and cephalosporin biosynthesis; Carbapenem biosynthesis; Histidine metabolism; Tryptophan metabolism; Phenylalanine, tyrosine and tryptophan biosynthesis; Novobiocin biosynthesis; Phenazine biosynthesis; Phosphonate and phosphinate metabolism; Cyanoamino acid metabolism; Starch and sucrose metabolism; Streptomycin biosynthesis; Polyketide sugar unit biosynthesis; Glycerophospholipid metabolism; alpha-Linolenic acid metabolism; Glyoxylate and dicarboxylate metabolism; Butanoate metabolism; Riboflavin metabolism; Pantothenate and CoA biosynthesis; Porphyrin metabolism; Terpenoid backbone biosynthesis; Carotenoid biosynthesis; Biosynthesis of various other secondary metabolites; Biosynthesis of various antibiotics; Biosynthesis of various plant secondary metabolites; Biosynthesis of siderophore group nonribosomal peptides
